# De Novo Triacylglycerol Biosynthesis TG(20:4(8Z,11Z,14Z,17Z)/20:1(11Z)/20:5(5Z,8Z,11Z,14Z,17Z)) (SMP0025948, PW026823)

Organism: Homo sapiens
Category: Metabolic

## Summary
A triglyceride (TG, triacylglycerol, TAG, or triacylglyceride) is an ester derived from glycerol and three fatty acids. Triglycerides are the main constituents of body fat in humans and other animals, as well as vegetable fat. They are also present in the blood to enable the bidirectional transference of adipose fat and blood glucose from the liver, and are a major component of human skin oils. (Wikipedia) De novo biosynthesis of triglycerides is also known as the phosphatidic acid pathway, and it is mainly associated with the liver and adipose tissue. All membrane-localized enzymes are coloured dark green in the image. First, dihydroxyacetone phosphate (or glycerone phosphate) from glycolysis is used by the cytosolic enzyme glycerol-3-phosphate dehydrogenase [NAD(+)] to synthesize sn-glycerol 3-phosphate. Second, the mitochondrial outer membrane enzyme glycerol-3-phosphate acyltransferase esterifies an acyl-group to the sn-1 position of sn-glycerol 3-phosphate to form 1-acyl-sn-glycerol 3-phosphate (lysophosphatidic acid or LPA). The next three steps are localized to the endoplasmic reticulum membrane. The enzyme 1-acyl-sn-glycerol-3-phosphate acyltransferase converts LPA into phosphatidic acid (1,2-diacyl-sn-glycerol 3-phosphate) by esterifying an acyl-group to the sn-2 position of the glycerol backbone. Next, magnesium-dependent phosphatidate phosphatase catalyzes the conversion of phosphatidic acid into diacylglycerol. Last, the enzyme diacylglycerol O-acyltransferase synthesizes triacylglycerol from diacylglycerol and a fatty acyl-CoA.

## Reactions and transport
1. NADH + Dihydroxyacetone phosphate + Hydrogen Ion => NAD + Glycerol 3-phosphate; enzyme: Glycerol-3-phosphate dehydrogenase [NAD(+)], cytoplasmic (GPD1)
2. Eicosatetraenoyl-CoA + Glycerol 3-phosphate => Coenzyme A + LPA(20:4(8Z,11Z,14Z,17Z)/0:0); enzyme: Glycerol-3-phosphate acyltransferase 1, mitochondrial (GPAM)
3. Gondoyl-CoA + LPA(20:4(8Z,11Z,14Z,17Z)/0:0) => Coenzyme A + PA(20:4(8Z,11Z,14Z,17Z)/20:1(11Z)); enzyme: 1-acyl-sn-glycerol-3-phosphate acyltransferase alpha (AGPAT1)
4. Water + PA(20:4(8Z,11Z,14Z,17Z)/20:1(11Z)) => DG(20:4(8Z,11Z,14Z,17Z)/20:1(11Z)/0:0) + Phosphate; enzyme: Phosphatidate phosphatase LPIN1 (LPIN1)
5. Eicosapentaenoyl-CoA + DG(20:4(8Z,11Z,14Z,17Z)/20:1(11Z)/0:0) => Coenzyme A + TG(20:4(8Z,11Z,14Z,17Z)/20:1(11Z)/20:5(5Z,8Z,11Z,14Z,17Z)); enzyme: Diacylglycerol O-acyltransferase 1 (DGAT1)

## Linked pathways
Glycolysis via Dihydroxyacetone phosphate

## Proteins
Glycerol-3-phosphate acyltransferase 1, mitochondrial (GPAM, Q9HCL2); Glycerol-3-phosphate dehydrogenase [NAD(+)], cytoplasmic (GPD1, P21695); 1-acyl-sn-glycerol-3-phosphate acyltransferase alpha (AGPAT1, Q99943); Diacylglycerol O-acyltransferase 1 (DGAT1, O75907); Phosphatidate phosphatase LPIN1 (LPIN1, Q14693)

## Metabolites
Coenzyme A; DG(20:4(8Z,11Z,14Z,17Z)/20:1(11Z)/0:0); Dihydroxyacetone phosphate; Eicosapentaenoyl-CoA; Eicosatetraenoyl-CoA; Glycerol 3-phosphate; Gondoyl-CoA; Hydrogen Ion; LPA(20:4(8Z,11Z,14Z,17Z)/0:0); NAD; NADH; PA(20:4(8Z,11Z,14Z,17Z)/20:1(11Z)); Phosphate; TG(20:4(8Z,11Z,14Z,17Z)/20:1(11Z)/20:5(5Z,8Z,11Z,14Z,17Z)); Water

## References
PMID 18238778, PMID 21873652, PMID 16214399, PMID 8944226, PMID 24549054, PMID 7772607, PMID 14702039, PMID 17974005